Path2Models BMID000000141860: Chloroalkane and chloroalkene degradation
Organism: Acidovorax avenae (strain ATCC 19860 / DSM 7227 / JCM 20985 / NCPPB 1011)
8 reactions and 9 genes.
The model assigns no subsystems; reactions are grouped by the KEGG pathway of their KEGG reaction, so a group may be only a fragment of its pathway. Arrows are two-way because the pipeline did not curate directions.

1. Chloroacetic acid halidohydrolase, EC 3.8.1.10, 3.8.1.2, 3.8.1.3, 3.8.1.9
   H(+) + glycolate + Cl(-) <=> chloroacetate + H2O  (intracellular)
   Genes: ACAV_RS14675

2. Chloroacetaldehyde:NAD+ oxidoreductase, EC 1.2.1.-, 1.2.1.3
   2 H(+) + NADH(2-) + chloroacetate <=> chloroacetaldehyde + H2O + NAD(+)  (intracellular)
   Genes: ACAV_RS05140 or adh or ACAV_RS12125 or ACAV_RS12555 or ACAV_RS14300

3. trans-3-Chloro-2-propene-1-ol:NAD+ oxidoreductase, EC 1.1.1.1
   H(+) + NADH(2-) + trans-3-Chloroallyl aldehyde <=> 3-chloroprop-2-en-1-ol + NAD(+)  (intracellular)
   Genes: adhP or ACAV_RS14615

4. cis-3-chloro-2-propene-1-ol:NAD+ oxidoreductase, EC 1.1.1.1
   H(+) + NADH(2-) + cis-3-Chloroallyl aldehyde <=> cis-3-chloroprop-2-en-1-ol + NAD(+)  (intracellular)
   Genes: adhP or ACAV_RS14615

5. toluene dioxygenase, EC 1.14.12.11
   4 H(+) + 3 Cl(-) + glyoxylate + NAD(+) <=> H(+) + NADH(2-) + trichloroethene + H2O + dioxygen  (intracellular)
   Genes: ACAV_RS00965

6. toluene dioxygenase, EC 1.14.12.11
   5 H(+) + 2 formate + 3 Cl(-) + NAD(+) <=> H(+) + NADH(2-) + trichloroethene + 2 H2O + dioxygen  (intracellular)
   Genes: ACAV_RS00965

7. R05237, EC 1.2.1.3
   H2O + trans-3-Chloroallyl aldehyde <=> 2 H(+) + 3-chloroacrylate  (intracellular)
   Genes: ACAV_RS05140 or adh or ACAV_RS12125 or ACAV_RS12555 or ACAV_RS14300

8. R05238, EC 1.2.1.3
   H2O + cis-3-Chloroallyl aldehyde <=> 2 H(+) + cis-3-Chloroacrylic acid  (intracellular)
   Genes: ACAV_RS05140 or adh or ACAV_RS12125 or ACAV_RS12555 or ACAV_RS14300